superpathway of chorismate metabolism in Lactiplantibacillus plantarum
Subsystem of Lactobacillus plantarum strain RI-190 (Tjmoutinho/Lactobacillus), a genome-scale metabolic model of Lactiplantibacillus plantarum. It holds 3 reactions and 2 genes.
The model file names no subsystems; reactions are grouped by the subsystem or pathway that their identifiers have in BiGG, VMH, KEGG or MetaCyc, so a group may be only a fragment of its pathway.

reaction | equation | compartment | EC | gene rule | PMID
rxn00299_c: GTP 7,8-8,9-dihydrolase | H2O + GTP → Formate + H+ + 7,8-Dihydroneopterin 3'-triphosphate | cytosol | 3.5.4.16 | 1590_._361_._peg_._1958 or 1590_._361_._peg_._2566 | -
rxn08333_c: 1,4-dihydroxy-2-naphthoate octaprenyltransferase | 1-4-Dihydroxy-2-naphthoate + Farnesylfarnesylgeraniol → CO2 + PPi + 2-Demethylmenaquinol 8 | cytosol | 2.5.1.74 | - | -
rxn08130_c: S-adenosylmethione:2-demthylmenaquinole methyltransferase (menaquinone 8) | S-Adenosyl-L-methionine + 2-Demethylmenaquinol 8 → S-Adenosyl-homocysteine + H+ + Menaquinol 8 | cytosol | 2.1.1.163 | - | -

Genes: 1590_._361_._peg_._1958, 1590_._361_._peg_._2566